1163742.3 (emmamglass/PATHGENN): Valine, leucine and isoleucine degradation
Organism: Helicobacter pylori PeCan18
8 reactions and 3 genes.
The model file names no subsystems; reactions are grouped by the subsystem or pathway that their identifiers have in BiGG, VMH, KEGG or MetaCyc, so a group may be only a fragment of its pathway.
Gene identifiers with a prefix, such as hca:HPPC18_07260, appear to be sequence matches in KEGG and can belong to other species.

1. Valine Transaminase, EC 2.6.1.42, 2.6.1.6
   L-Valine + 2-Oxoglutarate <=> 3-Methyl-2-oxobutanoate + L-Glutamate  (cytosol)
   Genes: hca:HPPC18_07260

2. Isoleucine Transaminase, EC 2.6.1.42
   L-Isoleucine + 2-Oxoglutarate <=> 3MOP + L-Glutamate  (cytosol)
   Genes: hca:HPPC18_07260

3. BRANCHED-CHAINAMINOTRANSFERLEU-RXN, EC 2.6.1.42, 2.6.1.6, 2.6.1.67
   L-Leucine + 2-Oxoglutarate <=> 4MOP + L-Glutamate  (cytosol)
   Genes: hca:HPPC18_07260

4. 3-methyl-2-oxobutanoate dehydrogenase, 4-Methyl-2-oxopentanoate transforming, EC 1.2.4.4
   TPP + H+ + 4MOP <=> 3-Methyl-1-hydroxybutyl-TPP + CO2  (cytosol)
   Genes: vbs:EGM51_15505

5. 3-methyl-2-oxobutanoate dehydrogenase, 3-Methyl-2-oxopentanoate transforming, EC 1.2.4.4
   TPP + H+ + 3MOP <=> 2-Methyl-1-hydroxybutyl-TPP + CO2  (cytosol)
   Genes: vbs:EGM51_15505

6. 3-methyl-2-oxobutanoate dehydrogenase, EC 1.2.4.4
   TPP + H+ + 3-Methyl-2-oxobutanoate <=> CO2 + 2-Methyl-1-hydroxypropyl-TPP  (cytosol)
   Genes: vbs:EGM51_15505

7. 3-methyl-2-oxobutanoate dehydrogenase, 2-Methyl-1-hydroxypropyl-ThPP transforming, EC 1.2.4.4
   2-Methyl-1-hydroxypropyl-TPP + Lipoamide <=> TPP + S-(2-Methylpropionyl)-dihydrolipoamide  (cytosol)
   Genes: vbs:EGM51_15505

8. 3-Hydroxy-2-methylpropanoate:NAD+ oxidoreductase, EC 1.1.1.31, 1.1.1.35
   (2R)-3-hydroxy-2-methylpropanoate + NAD <=> (2S)-2-methyl-3-oxopropanoate + NADH + H+  (cytosol)
   Genes: hca:HPPC18_03095